EMBL GEMs Vibrio genomosp F6 str FF 238: Nitrogen metabolism
Organism: Vibrio genomosp F6 str FF 238
13 reactions and 14 genes.
The model file names no subsystems; reactions are grouped by the subsystem or pathway that their identifiers have in BiGG, VMH, KEGG or MetaCyc, so a group may be only a fragment of its pathway.

- Dopamine + H2O + O2 -> 3,4-Dihydroxyphenylacetaldehyde + Hydrogen peroxide + Ammonium in the periplasm. 4-(2-Aminoethyl)-1,2-benzenediol:oxygen oxidoreductase(deaminating)(flavin-containing) (EC 1.4.99.4), no gene assigned.
- Allantoin + H2O -> Allantoate + H+ in the cytosol. Allantoinase (EC 3.5.2.5), no gene assigned.
- ATP + CO2 + Ammonium <-> ADP + Carbamoyl phosphate + 2 H+ in the cytosol. Carbamate kinase (EC 2.7.2.2), encoded by WP_017053214.1.
- CO2 + 5,10-Methylenetetrahydrofolate + Nicotinamide adenine dinucleotide - reduced + Ammonium -> Glycine + Nicotinamide adenine dinucleotide + 5,6,7,8-Tetrahydrofolate in the cytosol. GLYCL 2 (EC 2.1.2.10), encoded by WP_017053427.1.
- H+ + Nicotinamide adenine dinucleotide - reduced + 2 Nitric oxide -> H2O + Nitrous oxide + Nicotinamide adenine dinucleotide in the cytosol. NADH:flavorubredoxin oxidoreductase (EC 1.7.1.14), encoded by WP_017053424.1 and WP_017053425.1.
- H+ + Nitrous oxide + Nicotinamide adenine dinucleotide - reduced -> H2O + Nicotinamide adenine dinucleotide + Nitrogen in the cytosol. Nitrous oxide reductase (nadh) (EC 1.7.99.6), encoded by WP_017051364.1.
- Ubiquinol-8 [cytosol] + Nitrate [periplasm] -> Ubiquinone-8 [cytosol] + H2O [periplasm] + Nitrite [periplasm]. Nitrate reductase (Ubiquinol-8), encoded by WP_017051225.1 and WP_017051226.1 and WP_017051227.1.
- 3 Ubiquinol-8 [cytosol] + 2 H+ [periplasm] + Nitrite [periplasm] -> 3 Ubiquinone-8 [cytosol] + 2 H2O [periplasm] + Ammonium [periplasm]. Nitrite Reductase (Ubiquinole-8, periplasm), encoded by WP_017054552.1 and WP_017054553.1 and WP_017054554.1 and WP_084654924.1.
- 3 Menaquinol 8 [cytosol] + 2 H+ [periplasm] + Nitrite [periplasm] -> 3 Menaquinone 8 [cytosol] + 2 H2O [periplasm] + Ammonium [periplasm]. Nitrite Reductase (Menaquinole-8, periplasm), encoded by WP_017054552.1 and WP_017054553.1 and WP_017054554.1 and WP_084654924.1.
- Menaquinol 8 [cytosol] + Nitrate [periplasm] -> Menaquinone 8 [cytosol] + H2O [periplasm] + Nitrite [periplasm]. Nitrate reductase (Menaquinol-8) (periplasm) (EC 1.7.99.4), encoded by WP_017051225.1 and WP_017051226.1 and WP_017051227.1.
- Nicotinamide adenine dinucleotide - reduced + 2 Nitric oxide + 2 O2 -> H+ + Nicotinamide adenine dinucleotide + 2 Nitrate in the cytosol. Nitric oxide dioxygenase (EC 1.14.12.17), encoded by WP_017051857.1.
- Nicotinamide adenine dinucleotide phosphate - reduced + 2 Nitric oxide + 2 O2 -> H+ + Nicotinamide adenine dinucleotide phosphate + 2 Nitrate in the cytosol. Nitric oxide dioxygenase (EC 1.14.12.17), encoded by WP_017051857.1.
- 2 H+ + H2O + (-)-Ureidoglycolate -> CO2 + Glyoxylate + 2 Ammonium in the cytosol. Ureidoglycolate hydrolase (EC 3.5.3.19), encoded by WP_017052828.1.